SRR9206344.asm1 (Gibbons-Lab/2021_microbiome_course_data): Exchange and demand reactions
Organism: an organism or community that the file does not name
191 reactions.

Boundary reactions, cytosol, leaves the system: 2-Octaprenyl-6-hydroxyphenol; 4-Hydroxy-benzyl alcohol.
Boundary reactions, extracellular space, both ways: (S)-Propane-1,2-diol; 1,4-alpha-D-glucan; N 2 methyl 3 5 dinitrophenyl 4 methyl 3 5 dinitroaniline; 2 methylpropanoic acid; D-Glycerate 2-phosphate; N N bis 3 5 dinitrotolyl amine; 3 AMP; 3 CMP; Guanosine 3 phosphate; 3 methylbutanoic acid; 3-Phospho-D-glycerate; 3 UMP; 4-Aminobutanoate; 4-Aminobutanal; 4-Aminobenzoate; Trans 4 Hydroxy L proline; L-alanine-L-glutamate; Alpha L Arabinan; D-Arabitol; Acetaldehyde; N-Acetyl-D-glucosamine; N-Acetyl-L-glutamate; N-Acetyl-D-mannosamine; R Acetoin; 2-Oxoglutarate; D-Alanine; L-Alanine; Alginate 5 units of D mannuronate completelly acetylated; Allantoin; N-Acetyl-D-glucosamine(anhydrous)N-Acetylmuramic acid; L-Arabinose; Alpha-L-Arabinan (3 subunits); Arbutin 6-phosphate; Arbutin; L-Arginine; L-Asparagine; L-Aspartate; Benzoate; Calcium; L-Carnosine; Cellobiose; Choline; Citrate; Chloride; CO2; Co2+; Copper; L-Cysteine; Deoxyadenosine; Decanoate (n-C10:0); Deoxycytidine; Deoxyguanosine; Dihydroxyacetone; Deoxyinosine; Deoxyuridine; Enterochelin; Ethanolamine; D-Fructose 6-phosphate; Formaldehyde; Fe2+; Iron (Fe3+); Fe(III)dicitrate; Ferrypyoverdine P putida KT2440 specific; Fe-enterobactin; Folate; Formate; D-Fructose; Sn-Glycero-3-phosphocholine; Glycerophosphoglycerol; Glycerophosphoserine; D-Glucose 6-phosphate; Beta D-Galactose; D-Galactose; Galactitol; D-Galacturonate; D-Glucosamine 6-phosphate; D-Glucosamine; Glycolaldehyde; D-Glucose; D-Glucarate; D-Glucuronate; L-Glutamine; L-Glutamate; Beta-1,3/1,4-glucan (Barley, n=4, Glc beta1->3,4 Glc); Beta-1,3/1,4-glucan (Barley, n=6, Glc beta1->3,4 Glc); Glycine; D-Glyceraldehyde; Glycine betaine; Glycerol 3-phosphate; Glycerol; Reduced glutathione; Guanine; Hydrogen peroxide; H2O; Hydrogen sulfide; H+; L-Histidine; Hexanoate (n-C6:0); Isobutanol; L-Isoleucine; Indole; Myo-Inositol; Inosine; Iron bound extracellular staphyloferrin A; Iron bound extracellular staphyloferrin B; Potassium; L-Lactate; Lactose; L-Leucine; Laminaribiose; L-Lysine; L-Lyxose; M-Xylene; L-Malate; Maltose; D-Mannose 6-phosphate; D-Mannose; Mannotriose (beta-1,4); Melibiose; Methanol; D-Methionine; L-Methionine; L Methionine S oxide; Magnesium; Manganese; D-Mannitol; Molybdate; Methanesulfonate; Nitrous oxide; Ammonium; Nitrite; Nitrate; Nitric oxide; O2; Octadecenoate (n-C18:1); Octanoate (n-C8:0); Oxalate; P-methyltoluene; Phenylacetaldehyde; Phenylethyl alcohol; Phenethylamine; Pentanesulfonate; Phosphoenolpyruvate; L-Phenylalanine; Protoheme; Phosphate; Propanoyl phosphate; Phosphonate; L-Proline; L-Prolinylglycine.
Boundary reactions, extracellular space, both ways: O-Phospho-L-serine; Putrescine; Pyoverdine P putida specific; Raffinose; L-Rhamnose; Salmochelin-S4; Salmochelin-S4-Fe-III; D-Sorbitol; D-Serine; L-Serine; Sulfate; Spermidine; Staphyloferrin A; Staphyloferrin B; Sucrose; D-tartrate; Thiamin; L-Threonine; L-Threonine O-3-phosphate; Thymine; Thymidine; 2 4 6 Trinitrotoluene; Toluene; Trehalose; L-Tryptophan; Thiosulfate; Trithionate; L-Tyrosine; Undecaprenyl diphosphate; Undecaprenyl phosphate; UDPglucose; Uracil; L-Valine; Xanthosine; Xylotriose; D-Xylose; Xylan (4 backbone units, 1 glcur side chain); Xylobiose; Zinc.